Pathway: Lipoic acid metabolism - Peribacillus sp. RS7
KEGG pathway perr00785
Organism: Peribacillus sp. RS7 (Prokaryotes > Bacteria > Bacilli > Peribacillus)
Derived from the reference map by orthology, which does not show that the pathway is active here.
Only part of this genome's gene assignments is listed here.
Class: Metabolism > Metabolism of cofactors and vitamins

Glycine cleavage system (module M00621, partly present):
1) Glycine + Lipoylprotein => [Protein]-S8-aminomethyldihydrolipoyllysine + CO2. Reaction R03425.
2) [Protein]-S8-aminomethyldihydrolipoyllysine + Tetrahydrofolate <=> Dihydrolipoylprotein + 5,10-Methylenetetrahydrofolate + Ammonia (R04125, EC 2.1.2.10). Catalysed by glycine cleavage system T protein (aminomethyltransferase): gcvT (ACDZ29_00845).
3) Dihydrolipoylprotein <=> Lipoylprotein. Dihydrolipoylprotein + NAD+ <=> Lipoylprotein + NADH + H+ (R03815, EC 1.8.1.4). Catalysed by dihydrolipoyl dehydrogenase: lpdA (ACDZ29_00640), lpdA (ACDZ29_17970).
4) From the substrate of step 2: Glycine + Tetrahydrofolate => Ammonia + 5,10-Methylenetetrahydrofolate. Glycine + Tetrahydrofolate + NAD+ <=> 5,10-Methylenetetrahydrofolate + Ammonia + CO2 + NADH + H+ (R01221, EC 1.4.1.27). Catalysed by dihydrolipoyl dehydrogenase: lpdA; glycine cleavage system T protein (aminomethyltransferase): gcvT.

Further reactions:
* Enzyme N6-(dihydrolipoyl)lysine <=> Enzyme N6-(lipoyl)lysine. Enzyme N6-(dihydrolipoyl)lysine + NAD+ <=> Enzyme N6-(lipoyl)lysine + NADH + H+ (R07618, EC 1.8.1.4). Catalysed by dihydrolipoyl dehydrogenase: lpdA.
